Chloroalkane and chloroalkene degradation - Lactococcus lactis subsp. cremoris SK11
KEGG pathway llc00625
Organism: Lactococcus lactis subsp. cremoris SK11 (Prokaryotes > Bacteria > Bacilli > Lactococcus)
Projected from a reference pathway through KEGG orthologs, so not all of it need apply to this organism.
Class: Metabolism > Xenobiotics biodegradation and metabolism

Reactions
- Chloroacetic acid => Glycolate. Chloroacetic acid + H2O <=> Glycolate + Hydrochloric acid (R05287, EC 3.8.1.2). Catalysed by 2-haloacid dehalogenase: LACR_0249.
- trans-3-Chloro-2-propene-1-ol => trans-3-Chloroallyl aldehyde. trans-3-Chloro-2-propene-1-ol + NAD+ <=> trans-3-Chloroallyl aldehyde + NADH + H+ (R05233, EC 1.1.1.1). Catalysed by alcohol dehydrogenase: LACR_1641; acetaldehyde dehydrogenase / alcohol dehydrogenase: LACR_2457; alcohol dehydrogenase, propanol-preferring: LACR_1990.
- cis-3-Chloro-2-propene-1-ol => cis-3-Chloroallyl aldehyde. cis-3-Chloro-2-propene-1-ol + NAD+ <=> cis-3-Chloroallyl aldehyde + NADH + H+ (R05234, EC 1.1.1.1). Catalysed by alcohol dehydrogenase: LACR_1641; acetaldehyde dehydrogenase / alcohol dehydrogenase: LACR_2457; alcohol dehydrogenase, propanol-preferring: LACR_1990.
